guanosine deoxyribonucleotides de novo biosynthesis II in an organism or community that the file does not name
Subsystem of MGYG000318321.gff (ParkinsonLab/ChickenGIT_modeling), a genome-scale metabolic model of an organism or community that the file does not name. It holds 4 reactions and 2 genes.

1. Anaerobic Adenosine desoxribonucleotide-triphosphate reductase (rxn90013_c0), EC 1.1.98.6
   H+ + ATP + Formate → CO2 + H2O + dATP  (cytosol)
   Genes: MGYG000318321_21_13375_11081 or MGYG000318321_3_46467_48581

2. Anaerobic Cytosine desoxribonucleotide-triphosphate reductase (rxn90014_c0), EC 1.1.98.6
   H+ + Formate + CTP → CO2 + H2O + dCTP  (cytosol)
   Genes: MGYG000318321_21_13375_11081 or MGYG000318321_3_46467_48581

3. Anaerobic Guanine desoxribonucleotide-triphosphate reductase (rxn90015_c0), EC 1.1.98.6
   H+ + Formate + GTP → CO2 + H2O + dGTP  (cytosol)
   Genes: MGYG000318321_21_13375_11081 or MGYG000318321_3_46467_48581

4. Anaerobic Uridine desoxribonucleotide-triphosphate reductase (rxn90016_c0), EC 1.1.98.6
   H+ + Formate + UTP → CO2 + H2O + dUTP  (cytosol)
   Genes: MGYG000318321_21_13375_11081 or MGYG000318321_3_46467_48581